Exchange and demand reactions in Kocuria indica NIO 1021
Subsystem of EMBL GEMs Kocuria indica NIO 1021, a genome-scale metabolic model of Kocuria indica NIO 1021. It holds 125 reactions.

Boundary reactions, extracellular space, both ways: D-Glucose; H2O; H+; 2-Phosphoglycolate; L-alanine-D-glutamate-meso-2,6-diaminoheptanedioate; L-Alanine; Chloride; 5-Dehydro-D-gluconate; L Arabinitol; 4-Aminobutanoate; Acetoacetate; Acetaldehyde; Choline; Phosphate; Acetyl-cystine-bimane; Ammonium; Adenine; 2-Oxoglutarate; L-Malate; L-Asparagine; L-Cysteine; D-Alanine; Glycine; L-Serine; L-Threonine; L-Arginine; Allantoin; Cys-Gly; Maltose; Amylose (n=300 repeat units, alpha-1,4-glc); N-Acetyl-D-glucosamine(anhydrous)N-Acetylmuramic acid; Fe3+; L-Lysine; Ornithine; Arsenite; Arsenate; Potassium; L-Proline; Beta-Alanine; Bimane; Butanesulfonate; Butyrate (n-C4:0); Benzyl alcohol; Calcium; Citrate; Magnesium; Mn2+; Co2+; Zinc; Succinate; Formate; CO2; L-Carnitine; Cu2+; O2; L-Glutamate; Cytidine; Decanoate (n-C10:0); Deoxycytidine; Dodecanoate (n-C12:0); D-Lactate; D-Serine; Hexadecenoate (n-C16:1); Tetradecanoate (n-C14:0); Ethanolamine; Fe2+; Folate; D-Fructose; Fumarate; Sn-Glycero-3-phosphoethanolamine; Glycerophosphoglycerol; D-Galactose; D-Gluconate; D Gluconate; D-Glucuronate; Glycerol 3-phosphate; D-Glyceraldehyde; Glycine betaine; Glycolate; Glycogen (n=1500 repeat units) (glc alpha 1,4/6 glc); Glycerol; Guanine; Hydrogen sulfide; Protoheme; Hexanesulfonate; L-Histidine; 4-Hydroxyphenylacetate; Hypoxanthine; Taurine; Isocitrate; L-Idonate; Myo-Inositol; L-Lactate; Maltoheptaose; Mannotetraose; L-Methionine; Methanesulfonate; Nitrous oxide; Nitrite; Nitrate; Nitric oxide; Uridine; Octanoate (n-C8:0); Phenylacetic acid; (R)-Pantothenate; L-Prolinylglycine; Putrescine; Sulfate; Urate; Spermidine; Urea; D-Ribose; Salmochelin-S4-Fe-III; Salmochelin-S4; Shikimate; L-tartrate; Thymidine; Trehalose; Uracil; Vanillin; Vanillate; Xanthine.
Boundary reactions, cytosol, leaves the system: 4-Hydroxy-benzyl alcohol; 4-hydroxy-5-methyl-3(2H)-furanone; Siroheme.